One subsystem of 1796616.0 (lanl/friendlyNets), a genome-scale metabolic model of Blautia pseudococcoides: 3 reactions and 5 genes.
The model file names no subsystems; reactions are grouped by the subsystem or pathway that their identifiers have in BiGG, VMH, KEGG or MetaCyc, so a group may be only a fragment of its pathway.

1. ATP:glycerol 3-phosphotransferase, EC 2.7.1.30
   ATP + Glycerol => ADP + H+ + Glycerol-3-phosphate  (cytosol)
   Genes: QQQ92691.1 or QQQ92111.1

2. Glycerol:NAD+ oxidoreductase, EC 1.1.1.-, 1.1.1.1, 1.1.1.21
   NAD + Glycerol <=> NADH + H+ + D-Glyceraldehyde  (cytosol)
   Genes: QQQ91657.1

3. D-Glyceraldehyde:NAD+ oxidoreductase, EC 1.2.1.3
   H2O + NAD + D-Glyceraldehyde => NADH + 2 H+ + Glycerate  (cytosol)
   Genes: QQQ95241.1 or QQQ93628.1

Subsystem: Glycerolipid metabolism